Skeletal Muscle ['T3(81360)'] (ACabbia/tissueModels-distance): Fatty acid elongation
Organism: an organism or community that the file does not name
12 reactions and 7 genes.
The model file names no subsystems; reactions are grouped by the subsystem or pathway that their identifiers have in BiGG, VMH, KEGG or MetaCyc, so a group may be only a fragment of its pathway.

1. fatty-acyl-CoA elongation (n-C20:4CoA) (FAEL204)
   arachidonoyl-CoA(4-) + 5 H+ + malonyl-CoA(5-) + 4 NADPH(4-) + dioxygen → (7Z,10Z,13Z,16Z)-docosatetraenoyl-CoA(4-) + CO2 + coenzyme A(4-) + 3 H2O + 4 NADP(3-)  (cytoplasm)
   Genes: HGNC:14415 or HGNC:14416 or HGNC:15829 or HGNC:21308

2. fatty acyl-CoA synthase (n-C8:0CoA), lumped reaction (FAS80COA_L), EC 2.3.1.86
   acetyl-CoA(4-) + 9 H+ + 3 malonyl-CoA(5-) + 6 NADPH(4-) → 3 CO2 + 3 coenzyme A(4-) + 3 H2O + 6 NADP(3-) + octanoyl-CoA(4-)  (cytoplasm)
   Genes: HGNC:3594

3. fatty acyl-CoA synthase (n-C10:0CoA) (FAS100COA), EC 2.3.1.86
   3 H+ + malonyl-CoA(5-) + 2 NADPH(4-) + octanoyl-CoA(4-) → CO2 + coenzyme A(4-) + decanoyl-CoA(4-) + H2O + 2 NADP(3-)  (cytoplasm)
   Genes: (HGNC:14416 and HGNC:15829 and HGNC:21308 and HGNC:3594) or HGNC:3594

4. fatty-acyl-CoA synthase (n-C12:0CoA) (FAS120COA), EC 2.3.1.86
   decanoyl-CoA(4-) + 3 H+ + malonyl-CoA(5-) + 2 NADPH(4-) → CO2 + coenzyme A(4-) + lauroyl-CoA(4-) + H2O + 2 NADP(3-)  (cytoplasm)
   Genes: (HGNC:14416 and HGNC:15829 and HGNC:21308 and HGNC:3594) or HGNC:3594

5. fatty-acyl-CoA synthase (n-C14:0CoA) (FAS140COA), EC 2.3.1.86
   lauroyl-CoA(4-) + 3 H+ + malonyl-CoA(5-) + 2 NADPH(4-) → CO2 + coenzyme A(4-) + H2O + 2 NADP(3-) + myristoyl-CoA(4-)  (cytoplasm)
   Genes: (HGNC:14416 and HGNC:15829 and HGNC:21308 and HGNC:3594) or HGNC:3594

6. fatty-acyl-CoA synthase (n-C16:0CoA) (FAS160COA), EC 2.3.1.86
   3 H+ + malonyl-CoA(5-) + 2 NADPH(4-) + myristoyl-CoA(4-) → CO2 + coenzyme A(4-) + H2O + 2 NADP(3-) + palmitoyl-CoA(4-)  (cytoplasm)
   Genes: (HGNC:14416 and HGNC:15829 and HGNC:21308 and HGNC:3594) or HGNC:3594

7. palmitoyl-CoA desaturase (n-C16:0CoA -> n-C16:1CoA) (DESAT16_2)
   H+ + NADH(2-) + dioxygen + palmitoyl-CoA(4-) → 2 H2O + (E)-hexadec-2-enoyl-CoA(4-) + NAD(1-)  (cytoplasm)
   Genes: HGNC:10571

8. fatty-acyl-CoA synthase (n-C18:0CoA) (FAS180COA), EC 2.3.1.86
   3 H+ + malonyl-CoA(5-) + 2 NADPH(4-) + palmitoyl-CoA(4-) → CO2 + coenzyme A(4-) + H2O + 2 NADP(3-) + stearoyl-CoA(4-)  (cytoplasm)
   Genes: (HGNC:14416 and HGNC:15829 and HGNC:21308 and HGNC:3594) or HGNC:3594

9. stearoyl-CoA desaturase (n-C18:0CoA -> n-C18:1CoA) (DESAT18_3)
   H+ + NADH(2-) + dioxygen + stearoyl-CoA(4-) → 2 H2O + NAD(1-) + oleoyl-CoA(4-)  (cytoplasm)
   Genes: HGNC:10571

10. fatty acyl-CoA desaturase (n-C18:1CoA -> n-C18:2CoA) (DESAT18_6)
   H+ + NADH(2-) + dioxygen + oleoyl-CoA(4-) → 2 H2O + linoelaidyl coenzyme A + NAD(1-)  (cytoplasm)
   Genes: HGNC:3575

11. stearoyl-CoA desaturase (n-C18:0CoA -> n-C18:1CoA) (DESAT18_4)
   H+ + NADH(2-) + dioxygen + stearoyl-CoA(4-) → 2 H2O + NAD(1-) + (11E)-octadecenoyl-CoA(4-)  (cytoplasm)
   Genes: HGNC:10571

12. stearoyl-CoA desaturase (n-C18:0CoA -> n-C18:1CoA) (DESAT18_5)
   H+ + NADH(2-) + dioxygen + stearoyl-CoA(4-) → 2 H2O + NAD(1-) + trans-2-octadecenoyl-CoA  (cytoplasm)
   Genes: HGNC:10571